61648.5 (emmamglass/ProbioticsAndWomensHealth): Fatty acid elongation
Organism: Kluyvera intermedia
25 reactions and 9 genes.
The model file names no subsystems; reactions are grouped by the subsystem or pathway that their identifiers have in BiGG, VMH, KEGG or MetaCyc, so a group may be only a fragment of its pathway.
The model names genes by KEGG entries, such as dex:HWD60_13890. These are probably homologs, not this organism's own genes.

- (S)-Hydroxydecanoyl-CoA ⇌ H2O + (2E)-Decenoyl-CoA in the cytosol. Enoyl-Coa Hydratase (C10:0) (EC 4.2.1.17, 4.2.1.74), encoded by dex:HWD60_13890 or pset:THL1_3536 or kin:AB182_23945 or kin:AB182_06685.
- NADPH + H+ + (2E)-Decenoyl-CoA ⇌ NADP + Decanoyl-CoA in the cytosol. Trans-Dec-2-Enoyl-Coa Reductase (EC 1.3.1.38, 1.3.1.8), encoded by zal:AZF00_03215.
- CoA + 3-Oxododecanoyl-CoA ⇌ Acetyl-CoA + Decanoyl-CoA in the cytosol. 3-ketoacyl-CoA thiolase (EC 2.3.1.16), encoded by mety:MRY16398_53970 or kin:AB182_06680.
- Acetyl-CoA + Butyryl-CoA ⇌ 3-Oxohexanoyl-CoA + CoA in the cytosol. Acetyl-Coa C-Acyltransferase, Putative / 3-Ketoacyl-Coa Thiolase, Putative (EC 2.3.1.16, 2.3.1.9), encoded by kin:AB182_04190 or kin:AB182_12030 or mety:MRY16398_53970 or kin:AB182_06680.
- NADH + H+ + 3-Oxohexanoyl-CoA ⇌ NAD + (S)-Hydroxyhexanoyl-CoA in the cytosol. 3-Hydroxyacyl-Coa Dehydrogenase (C6:0) (EC 1.1.1.211, 1.1.1.35), encoded by kin:AB182_23945 or kin:AB182_06685.
- (S)-Hydroxyhexanoyl-CoA ⇌ H2O + (2E)-Hexenoyl-CoA in the cytosol. Enoyl-Coa Hydratase (C6:0) (EC 4.2.1.-, 4.2.1.17, 4.2.1.74), encoded by dex:HWD60_13890 or kin:AB182_23945 or kin:AB182_06685.
- NADPH + H+ + (2E)-Hexenoyl-CoA ⇌ NADP + Hexanoyl-CoA in the cytosol. Trans-Hex-2-Enoyl-Coa Reductase (EC 1.3.1.38, 1.3.1.8), encoded by zal:AZF00_03215.
- Acetyl-CoA + Hexanoyl-CoA ⇌ CoA + 3-Oxooctanoyl-CoA in the cytosol. Acetyl-Coa C-Acyltransferase, Putative / 3-Ketoacyl-Coa Thiolase, Putative (EC 2.3.1.16), encoded by mety:MRY16398_53970 or kin:AB182_06680.
- 3-Oxooctanoyl-CoA + NADH + H+ ⇌ NAD + (S)-Hydroxyoctanoyl-CoA in the cytosol. 3-Hydroxyacyl-Coa Dehydrogenase (C8:0) (EC 1.1.1.211, 1.1.1.35), encoded by kin:AB182_23945 or kin:AB182_06685.
- (S)-Hydroxyoctanoyl-CoA ⇌ H2O + (2E)-Octenoyl-CoA in the cytosol. Enoyl-Coa Hydratase (C8:0) (EC 4.2.1.17, 4.2.1.74), encoded by dex:HWD60_13890 or pset:THL1_3536 or kin:AB182_23945 or kin:AB182_06685.
- NADPH + H+ + (2E)-Octenoyl-CoA ⇌ NADP + Octanoyl-CoA in the cytosol. Trans-Oct-2-Enoyl-Coa Reductase (EC 1.3.1.38, 1.3.1.8), encoded by zal:AZF00_03215.
- 3-Oxodecanoyl-CoA + CoA ⇌ Acetyl-CoA + Octanoyl-CoA in the cytosol. 3-ketoacyl-CoA thiolase (EC 2.3.1.16), encoded by mety:MRY16398_53970 or kin:AB182_06680.
- CoA + 3-Oxopalmitoyl-CoA ⇌ Acetyl-CoA + Myristoyl-CoA in the cytosol. 3-ketoacyl-CoA thiolase (EC 2.3.1.155, 2.3.1.16), encoded by mety:MRY16398_53970 or kin:AB182_06680.
- CoA + 3-Oxotetradecanoyl-CoA ⇌ Acetyl-CoA + Lauroyl-CoA in the cytosol. 3-ketoacyl-CoA thiolase (EC 2.3.1.16), encoded by mety:MRY16398_53970 or kin:AB182_06680.
- NADP + Lauroyl-CoA ⇌ NADPH + H+ + (2E)-Dodecenoyl-CoA in the cytosol. NADPH-dependent trans-2-enoyl-CoA reductase (EC 1.3.1.38, 1.3.1.8), encoded by zal:AZF00_03215.
- (S)-3-Hydroxydodecanoyl-CoA ⇌ H2O + (2E)-Dodecenoyl-CoA in the cytosol. Enoyl-Coa Hydratase (C12:0) (EC 4.2.1.17, 4.2.1.74), encoded by dex:HWD60_13890 or pset:THL1_3536 or kin:AB182_23945 or kin:AB182_06685.
- NADPH + H+ + (2E)-Tetradecenoyl-CoA ⇌ NADP + Myristoyl-CoA in the cytosol. Trans-Tetradec-2-Enoyl-Coa Reductase (EC 1.3.1.38, 1.3.1.8), encoded by zal:AZF00_03215.
- (S)-3-Hydroxyacyl-CoA ⇌ trans-2-Enoyl-CoA + H2O in the cytosol. (3S)-3-Hydroxyacyl-CoA hydro-lyase (EC 4.2.1.-, 4.2.1.134, 4.2.1.17), encoded by dex:HWD60_13890.
- 3-Oxododecanoyl-CoA + NADH + H+ ⇌ NAD + (S)-3-Hydroxydodecanoyl-CoA in the cytosol. 3-Hydroxyacyl-Coa Dehydrogenase (C12:0) (EC 1.1.1.211, 1.1.1.35), encoded by kin:AB182_23945 or kin:AB182_06685.
- 3-Oxotetradecanoyl-CoA + NADH + H+ ⇌ NAD + (S)-3-Hydroxytetradecanoyl-CoA in the cytosol. 3-Hydroxyacyl-Coa Dehydrogenase (C14:0) (EC 1.1.1.211, 1.1.1.35), encoded by kin:AB182_23945 or kin:AB182_06685.
- (S)-3-Hydroxytetradecanoyl-CoA ⇌ H2O + (2E)-Tetradecenoyl-CoA in the cytosol. Enoyl-Coa Hydratase (C14:0) (EC 4.2.1.17, 4.2.1.74), encoded by dex:HWD60_13890 or pset:THL1_3536 or kin:AB182_23945 or kin:AB182_06685.
- 3-Oxopalmitoyl-CoA + NADH + H+ ⇌ NAD + (S)-3-Hydroxyhexadecanoyl-CoA in the cytosol. 3-Hydroxyacyl-Coa Dehydrogenase (C16:0) (EC 1.1.1.211, 1.1.1.35), encoded by kin:AB182_23945 or kin:AB182_06685.
- (S)-3-Hydroxyhexadecanoyl-CoA ⇌ H2O + (2E)-Hexadecenoyl-CoA in the cytosol. Enoyl-Coa Hydratase (C16:0) (EC 4.2.1.17, 4.2.1.74), encoded by dex:HWD60_13890 or pset:THL1_3536 or kin:AB182_23945 or kin:AB182_06685.
- NADPH + H+ + (2E)-Hexadecenoyl-CoA ⇌ NADP + Palmitoyl-CoA in the cytosol. Hexadecanoyl-Coa:Nadp+ Trans-2-Oxidoreductase; (EC 1.3.1.38, 1.3.1.8), encoded by zal:AZF00_03215.
- (S)-Hydroxydecanoyl-CoA + NAD ⇌ NADH + H+ + 3-Oxodecanoyl-CoA in the cytosol. (S)-Hydroxydecanoyl-CoA:NAD+ oxidoreductase (EC 1.1.1.211, 1.1.1.35), no gene assigned.